AGORA2 Escherichia coli O104 H4 str 11 4632 C1: O-glycan degradation
Organism: Escherichia coli O104 H4 str 11 4632 C1
5 reactions and 3 genes.

1. GD1b synthase
   CMP-N-acetyl-beta-neuraminate(2-) + ganglioside GM1 ⇌ CMP + GD1b + H+  (cytosol)
   Genes: EUKG_RS15100 or WP_000347235.1

2. GD2 synthase
   N-Acetyl-D-galactosaminyl-1,4-beta-N-acetylneuraminyl-2,3-alpha-D- galactosyl-1,4-beta-D-glucosylceramide + CMP-N-acetyl-beta-neuraminate(2-) ⇌ CMP + GD2 + H+  (cytosol)
   Genes: WP_000347235.1 or EUKG_RS15100

3. GQ1 synthase
   CMP-N-acetyl-beta-neuraminate(2-) + GT1a ⇌ CMP + GQ1 + H+  (cytosol)
   Genes: EUKG_RS15100 or WP_000347235.1

4. GT1b synthase
   CMP-N-acetyl-beta-neuraminate(2-) + N-acetylneuraminosyl-D-galactosyl-N-acetyl-D-galactosaminyl-(N-acetylneuraminosyl)-D-galactosyl-D-glucosylceramide dianion ⇌ CMP + GT1b + H+  (cytosol)
   Genes: WP_000347235.1 or EUKG_RS15100

5. Sialidase, Cytosol (Neu2)
   GT1b + H2O → N-acetylneuraminate + GD1b  (cytosol)
   Genes: WP_000871517.1

Genes: EUKG_RS15100, WP_000347235.1, WP_000871517.1